One subsystem of reduced_model_S20 (LewisLabUCSD/iCHO3K), a genome-scale metabolic model of an organism or community that the file does not name: 3 reactions and 2 genes.

- adenine + 5-phospho-alpha-d-ribose 1-diphosphate => amp c10h12n5o7p + diphosphate in the cytosol. adenine phosphoribosyltransferase (EC 2.4.2.7, 2.4.2.8), encoded by Aprt.
- 5-phospho-alpha-d-ribose 1-diphosphate + guanine => diphosphate + gmp c10h12n5o8p in the cytosol. guanine phosphoribosyltransferase (EC 2.4.2.22, 2.4.2.7, 2.4.2.8), encoded by Hprt1.
- 5-phospho-alpha-d-ribose 1-diphosphate + hypoxanthine => diphosphate + imp c10h11n4o8p in the cytosol. hypoxanthine phosphoribosyltransferase (Hypoxanthine) (EC 2.4.2.8), encoded by Hprt1.

Genes: Aprt, Hprt1

Subsystem: NUCLEOTIDE SALVAGE PATHWAY